Starch and sucrose metabolism in Prochlorococcus marinus subsp. pastoris str. CCMP1986
Subsystem of Model Exported from COBRA Toolbox (Robaina/cgem_galapagos), a genome-scale metabolic model of Prochlorococcus marinus subsp. pastoris str. CCMP1986. It holds 10 reactions and 11 genes.

reaction | equation | compartment | EC | gene rule | PMID
R00803: sucrose:phosphate alpha-D-glucosyltransferase | Orthophosphate + Sucrose <-> D-Fructose + D-Glucose 1-phosphate | cytoplasm | - | COBRAProtein348 | -
R00289: UTP:alpha-D-glucose-1-phosphate uridylyltransferase | UTP + D-Glucose 1-phosphate <-> Diphosphate + UDP-glucose | cytoplasm | - | - | -
R00286: UDP-glucose:NAD+ 6-oxidoreductase | H2O + 2 NAD+ + UDP-glucose <-> 2 NADH + 2 H+ + UDP-glucuronate | cytoplasm | - | COBRAProtein423 | -
R01385: UDP-glucuronate 4-epimerase | UDP-glucuronate <-> UDP-D-galacturonate; | cytoplasm | - | COBRAProtein418 | -
R00766: UDP-glucose:D-fructose-6-phosphate 2-alpha-D-glucosyltransferase | UDP-glucose + D-Fructose 6-phosphate <-> UDP + Sucrose 6-phosphate | cytoplasm | - | COBRAProtein567 | -
R00948: ATP:alpha-D-glucose-1-phosphate adenylyltransferase | ATP + D-Glucose 1-phosphate -> Diphosphate + ADP-glucose | cytoplasm | - | COBRAProtein283 | -
R02421: ADP-glucose:1,4-alpha-D-glucan 4-alpha-D-glucosyltransferase | ADP-glucose -> ADP + Amylose | cytoplasm | - | COBRAProtein239 | -
R02110: 1,4-alpha-D-Glucan:1,4-alpha-D-glucan 6-alpha-D-(1,4-alpha-D-glucano)-transferase | Amylose -> Glycogen | cytoplasm | - | COBRAProtein226 and COBRAProtein446 | -
R06050: 1,4-alpha-D-glucan:phosphate alpha-D-glucosyltransferase | Orthophosphate + Amylose -> D-Glucose 1-phosphate | cytoplasm | - | COBRAProtein520 and COBRAProtein129 | -
R00956: CTP:alpha-D-glucose-1-phosphate cytidylyltransferase | CTP + D-Glucose 1-phosphate -> Diphosphate + CDP-glucose | cytoplasm | - | COBRAProtein413 | -